Glutamate metabolism in Escherichia coli 99 0672
Subsystem of AGORA2 Escherichia coli 99 0672, a genome-scale metabolic model of Escherichia coli 99 0672, version 2.01. It holds 12 reactions and 25 genes.

- D-Glutamate <-> 5-Oxo-D-proline + H2O in the cytosol. D-Glutamate hydro-lyase (cyclizing), encoded by BD83_RS09550.
- D-Glutamate <-> L-glutamate in the cytosol. glutamate racemase (EC 5.1.1.3), encoded by 1005421.3.4884.peg.
- 4-Aminobutanoate + 2-Oxoglutarate <-> L-glutamate + Succinic semialdehyde in the cytosol. 4-aminobutyrate transaminase (EC 2.6.1.19), encoded by BD83_RS09360 or BD83_RS16565.
- 2-Oxoglutarate + L-alanine <-> L-glutamate + Pyruvate in the cytosol. L-Alanine Transaminase (EC 2.6.1.2), encoded by 1005421.3.3026.peg.
- ATP + L-glutamate + H+ <-> ADP + L-Glutamyl 1-phosphate in the cytosol. ATP:L-glutamate 1-phosphotransferase, encoded by BD83_RS08050 or WP_001301560.1.
- ATP + L-glutamate + Ammonium -> ADP + L-glutamine + H+ + phosphate in the cytosol. Glutamine Synthetase (EC 6.3.1.2), encoded by 1005421.3.4726_18.peg.
- L-glutamine + H2O -> L-glutamate + Ammonium in the cytosol. glutaminase (EC 1.4.1.13, 1.4.7.1, 3.5.1.2, 3.5.1.38, 4.3.3.6, 6.3.4.2, 6.3.5.2, 6.3.5.4, 6.3.5.5), encoded by 1005421.3.1999.peg or 1005421.3.566.peg.
- L-glutamate + H+ -> 4-Aminobutanoate + CO2 in the cytosol. Glutamate Decarboxylase (EC 4.1.1.15), encoded by (BD83_RS15880 or BD83_RS05145 or WP_001449236.1 or BD83_RS15890 or BD83_RS05150 or WP_000358920.1) or (WP_001295380.1 or WP_000978640.1).
- 2 L-glutamate + NADP+ <-> 2-Oxoglutarate + L-glutamine + H+ + NADPH in the cytosol. L-Glutamate:NADP+ oxidoreductase (transaminating) (EC 1.4.1.13), encoded by BD83_RS06645 and (BD83_RS09495 or BD83_RS06640).
- 2-Oxoglutarate + L-glutamine + H+ + NADH -> 2 L-glutamate + NAD+ in the cytosol. glutamate synthase (NADH2) (EC 1.4.1.13), encoded by 1005421.3.3645_2.peg or 1005421.3.3992_1.peg or 1005421.3.3993_2.peg.
- 1-Pyrroline-5-carboxylate + 2 H2O + NAD+ -> L-glutamate + H+ + NADH in the cytosol. 1-pyrroline-5-carboxylate dehydrogenase (EC 1.5.1.12), encoded by BD83_RS19460.
- L-Glutamate 5-semialdehyde + H2O + NAD+ -> L-glutamate + 2 H+ + NADH in the cytosol. 1-pyrroline-5-carboxylate dehydrogenase (EC 1.5.1.12), encoded by BD83_RS19460.

Genes: BD83_RS09360, BD83_RS16565, 1005421.3.3026.peg, BD83_RS08050, WP_001301560.1, 1005421.3.4726_18.peg, BD83_RS15880, BD83_RS05145, WP_001449236.1, BD83_RS15890, BD83_RS05150, WP_000358920.1, WP_001295380.1, WP_000978640.1, BD83_RS09550, 1005421.3.1999.peg, 1005421.3.566.peg, BD83_RS06645, BD83_RS09495, BD83_RS06640, 1005421.3.4884.peg, 1005421.3.3645_2.peg, 1005421.3.3992_1.peg, 1005421.3.3993_2.peg, BD83_RS19460